Arnold2014_WT_Cntl_Loopless_100220 (HAHerrmann/FluxSamplingCol0Fum2): light reactions
Organism: Arabidopsis thaliana
5 reactions and 55 genes.

- 4 Photon [chloroplast] + 4 H+, proton [chloroplast] + 2 H2O, water [chloroplast] + 2 Oxidized plastoquinone [chloroplast] => O2, oxygen [chloroplast] + 4 H+, proton [lumen] + 2 Reduced plastoquinone [chloroplast]. photosystem II (EC 1.10.3.9), encoded by 2*(psbA [ATCG00020] and psbB [ATCG00680] and psbC [ATCG00280] and psbD [ATCG00270] and psbE [ATCG00580] and psbF [ATCG00570] and psbH [ATCG00710] and psbI [ATCG00080] and psbJ [ATCG00550] and psbK [ATCG00070] and psbL [ATCG00560] and psbM [ATCG00220] and psbN [ATCG00700] and (PSBO1 [AT5G66570] or PSBO2 [AT3G50820]) and PSBP-1 [AT1G06680] and (PSBQA [AT4G21280] or PSBQ-2 [AT4G05180]) and PSBR [AT1G79040] and NPQ4 [AT1G44575] and psbT [ATCG00690] and PSBTN [AT3G21055] and PSBW [AT2G30570] and PSBX [AT2G06520] and PSBY [AT1G67740] and psbZ [ATCG00300]).
- 3 Adenosine diphosphate [chloroplast] + 3 Orthophosphate [chloroplast] + 14 H+, proton [lumen] => 3 Adenosine triphosphate [chloroplast] + 11 H+, proton [chloroplast] + 3 H2O, water [chloroplast]. ATPase_h (EC 3.6.3.14), encoded by FNR1 [AT5G66190] and FNR2 [AT1G20020].
- 2 H+, proton [chloroplast] + 2 Oxidized plastocyanin [chloroplast] + Reduced plastoquinone [chloroplast] => 2 Reduced plastocyanin [chloroplast] + 4 H+, proton [lumen] + Oxidized plastoquinone [chloroplast]. cytochrom b6f complex (EC 1.10.99.1), encoded by 2*(petA [ATCG00540] and petB [ATCG00720] and PETC [AT4G03280] and petD [ATCG00730] and petG [ATCG00600] and petL [ATCG00590] and AT2G26500 and petN [ATCG00210]).
- Oxidized ferredoxin + Reduced plastocyanin + Photon => Oxidized plastocyanin + Reduced ferredoxin in the chloroplast. photosystem I (EC 1.97.1.12), encoded by psaA [ATCG00350] and psaB [ATCG00340] and psaC [ATCG01060] and (PSAD-1 [AT4G02770] or PSAD-2 [AT1G03130]) and (PSAE-1 [AT4G28750] or PSAE-2 [AT2G20260]) and PSAF [AT1G31330] and PSAG [AT1G55670] and (PSAH-1 [AT3G16140] or PSAH2 [AT1G52230]) and psaI [ATCG00510] and psaJ [ATCG00630] and PSAK [AT1G30380] and PSAL [AT4G12800] and PSAN [AT5G64040] and PSAO [AT1G08380] and PSI-P [AT2G46820].
- Nicotinamide adenine dinucleotide phosphate + H+, proton + 2 Reduced ferredoxin => Nicotinamide adenine dinucleotide phosphate - reduced + 2 Oxidized ferredoxin in the chloroplast. ferredoxin-NADP reductase (EC 1.18.1.2), encoded by FNR1 [AT5G66190] and FNR2 [AT1G20020].